One subsystem of bin_19 (msysbio/microbetag), a genome-scale metabolic model of an organism or community that the file does not name: 77 reactions and 39 genes.
The model file names no subsystems; reactions are grouped by the subsystem or pathway that their identifiers have in BiGG, VMH, KEGG or MetaCyc, so a group may be only a fragment of its pathway.

1. Adenine deaminase, EC 3.5.4.2
   Adenine + H2O + H+ => Hypoxanthine + Ammonium  (cytosol)
   Genes: c_000000000005_436103_437209__

2. Hypoxanthine dehydrogenase, EC 1.17.1.4
   H2O + Hypoxanthine + NAD+ => H+ + NADH + Xanthine  (cytosol)

3. Xanthine phosphoribosyltransferase, EC 2.4.2.22, 2.4.2.8
   5-Phospho-alpha-D-ribose 1-diphosphate + Xanthine => Diphosphate + Xanthosine 5'-phosphate  (cytosol)
   Genes: c_000000000003_424025_424582__

4. Hypoxanthine phosphoribosyltransferase (Hypoxanthine), EC 2.4.2.8
   Hypoxanthine + 5-Phospho-alpha-D-ribose 1-diphosphate => IMP + Diphosphate  (cytosol)
   Genes: c_000000000003_424025_424582__

5. Adenylate kinase, EC 2.7.4.3
   AMP + ATP <=> 2 ADP  (cytosol)
   Genes: c_000000000045_156056_156706__ or c_000000000087_296613_297236__

6. Adentylate kinase (GTP), EC 2.7.4.10, 2.7.4.4
   AMP + GTP <=> ADP + GDP  (cytosol)
   Genes: c_000000000045_156056_156706__ or c_000000000321_194487_195122__

7. Adenylate cyclase, EC 4.6.1.1
   ATP => CAMP + Diphosphate  (cytosol)
   Genes: c_000000000045_345174_347582__

8. 3',5'-cyclic-nucleotide phosphodiesterase, EC 3.1.4.17, 3.1.4.53
   CAMP + H2O => AMP + H+  (cytosol)

9. Adenine phosphoribosyltransferase, EC 2.4.2.7, 2.4.2.8
   Adenine + 5-Phospho-alpha-D-ribose 1-diphosphate => AMP + Diphosphate  (cytosol)
   Genes: c_000000000003_424025_424582__ or c_000000000045_165629_166144__

10. Ap4A synthetase, EC 2.7.7
   2 ATP + H+ => P1,P4-Bis(5'-adenosyl) tetraphosphate + Diphosphate  (cytosol)
   Genes: c_000000000005_702494_703783__ or c_000000000087_234100_235572__

11. Ap4A hydrolase, EC 3.6.1.41
   P1,P4-Bis(5'-adenosyl) tetraphosphate + H2O => 2 ADP + 2 H+  (cytosol)

12. ATP amine hydrolysis (spontaneous), EC 3.5.4.17, 3.5.4.18
   ATP + H2O + H+ => ITP + Ammonium  (cytosol)
   Genes: none (spontaneous)

13. Adentylate kinase (ITP)
   AMP + ITP <=> ADP + IDP  (cytosol)
   Genes: c_000000000045_156056_156706__

14. Nucleoside triphosphate pyrophosphorylase (itp), EC 3.6.1.-, 3.6.1.8, 3.6.1.9
   H2O + ITP => H+ + IMP + Diphosphate  (cytosol)
   Genes: c_000000000005_618408_619013__ or c_000000000255_184189_185007__

15. Cytosine deaminase, EC 3.5.4.1
   Cytosine + H2O + H+ => Ammonium + Uracil  (cytosol)
   Genes: c_000000000014_173284_173742__

16. Uracil phosphoribosyltransferase, EC 2.4.2.9
   5-Phospho-alpha-D-ribose 1-diphosphate + Uracil => Diphosphate + UMP  (cytosol)
   Genes: c_000000000003_139752_140306__

17. 5'-nucleotidase (UMP), EC 3.1.3.5
   H2O + UMP => Phosphate + Uridine  (cytosol)
   Genes: c_000000000627_100793_101584__

18. Uridine kinase  ATPUridine, EC 2.7.1.213, 2.7.1.48
   ATP + Uridine => ADP + H+ + UMP  (cytosol)
   Genes: c_000000000008_127675_128292__

19. UMP kinase, EC 2.7.4.14, 2.7.4.22, 2.7.4.4
   ATP + UMP <=> ADP + UDP  (cytosol)
   Genes: c_000000000003_30017_30697__ or c_000000000014_354274_354993__

20. Uridine kinase (GTP:Uridine), EC 2.7.1.48
   GTP + Uridine => GDP + H+ + UMP  (cytosol)
   Genes: c_000000000008_127675_128292__

21. Cytidylate kinase (CMP), EC 2.7.4.14, 2.7.4.25
   ATP + CMP <=> ADP + CDP  (cytosol)
   Genes: c_000000000003_30017_30697__

22. Nucleoside-diphosphate kinase (ATP:CDP), EC 2.7.4.6
   ATP + CDP <=> ADP + CTP  (cytosol)
   Genes: c_000000000014_169750_170172__

23. Nucleoside-triphosphatase (CTP), EC 3.6.1.15, 3.6.1.5
   CTP + H2O => CDP + H+ + Phosphate  (cytosol)
   Genes: c_000000000014_359914_360636__

24. Pyruvate kinase(4), EC 2.7.1.40
   CDP + H+ + Phosphoenolpyruvate => CTP + Pyruvate  (cytosol)
   Genes: c_000000000045_235430_236956__

25. Nucleoside triphosphate pyrophosphorylase (ctp), EC 3.6.1.65, 3.6.1.8, 3.6.1.9
   CTP + H2O => CMP + H+ + Diphosphate  (cytosol)
   Genes: c_000000000255_184189_185007__

26. Ribonucleoside-triphosphate reductase (CTP) (flavodoxin)
   CTP + Flavodoxin (reduced) - obsolete => DCTP + Flavodoxin (oxidized) - obsolete + H2O  (cytosol)
   Genes: c_000000000045_173935_174756__

27. Nucleoside-diphosphate kinase (ATP:dCDP), EC 2.7.4.6
   ATP + DCDP <=> ADP + DCTP  (cytosol)
   Genes: c_000000000014_169750_170172__

28. Nucleoside triphosphate pyrophosphorylase (dctp), EC 3.6.1.12, 3.6.1.65, 3.6.1.9
   DCTP + H2O => DCMP + H+ + Diphosphate  (cytosol)
   Genes: c_000000000255_184189_185007__

29. Cytidylate kinase (dCMP), EC 2.7.4.13, 2.7.4.14, 2.7.4.25
   ATP + DCMP <=> ADP + DCDP  (cytosol)
   Genes: c_000000000003_30017_30697__

30. Ribonucleoside-diphosphate reductase (CDP), EC 1.17.4.1
   CDP + Reduced thioredoxin => DCDP + H2O + Oxidized thioredoxin  (cytosol)
   Genes: c_000000000008_399519_402413__ or c_000000000014_190147_190476__ or c_000000000045_58016_58879__

31. Deoxyadenosine deaminase, EC 3.5.4.4
   Deoxyadenosine + H2O + H+ => Deoxyinosine + Ammonium  (cytosol)
   Genes: c_000000000005_436103_437209__

32. Diguanylate cyclase
   2 GTP => Cyclic diguanosine monophosphate + 2 Diphosphate  (cytosol)
   Genes: c_000000000003_696054_697748__ or c_000000000008_522763_523728__ or c_000000000087_242828_244228__ or c_000000000087_309164_310579__

33. GTP amine hydrolysis (spontaneous)
   GTP + H2O + H+ => Ammonium + XTP  (cytosol)
   Genes: none (spontaneous)

34. Nucleoside triphosphate pyrophosphorylase (xtp), EC 3.6.1.-, 3.6.1.66
   H2O + XTP => H+ + Diphosphate + Xanthosine 5'-phosphate  (cytosol)
   Genes: c_000000000005_618408_619013__

35. Guanine phosphoribosyltransferase, EC 2.4.2.22, 2.4.2.7, 2.4.2.8
   Guanine + 5-Phospho-alpha-D-ribose 1-diphosphate => GMP + Diphosphate  (cytosol)
   Genes: c_000000000003_424025_424582__

36. Guanylate kinase (GMP:ATP), EC 2.7.4.8
   ATP + GMP <=> ADP + GDP  (cytosol)
   Genes: c_000000000321_194487_195122__

37. 5'-nucleotidase (GMP), EC 3.1.3.5
   GMP + H2O => Guanosine + Phosphate  (cytosol)
   Genes: c_000000000627_100793_101584__

38. Guanosine kinase, EC 2.7.1.73
   ATP + Guanosine => ADP + GMP + H+  (cytosol)

39. Linear diguanylate phosphodiesterase
   5-Phosphoguanylyl(3->5)guanosine + H2O => 2 GMP + H+  (cytosol)

40. Nucleoside-diphosphate kinase (ATP:GDP), EC 2.7.4.6
   ATP + GDP <=> ADP + GTP  (cytosol)
   Genes: c_000000000014_169750_170172__

41. Nucleoside-diphosphate kinase (ATP:UDP), EC 2.7.4.6
   ATP + UDP <=> ADP + UTP  (cytosol)
   Genes: c_000000000014_169750_170172__

42. Nucleoside triphosphate pyrophosphorylase (utp), EC 3.6.1.8, 3.6.1.9
   H2O + UTP => H+ + Diphosphate + UMP  (cytosol)
   Genes: c_000000000003_908658_909275__ or c_000000000255_184189_185007__

43. Ribonucleoside-triphosphate reductase (UTP) (flavodoxin)
   Flavodoxin (reduced) - obsolete + UTP => DUTP + Flavodoxin (oxidized) - obsolete + H2O  (cytosol)
   Genes: c_000000000045_173935_174756__

44. Nucleoside-diphosphate kinase (ATP:dUDP), EC 2.7.4.6
   ATP + DUDP <=> ADP + DUTP  (cytosol)
   Genes: c_000000000014_169750_170172__

45. Nicotinate-nucleotide adenylyltransferase, EC 2.7.7.1, 2.7.7.18
   ATP + H+ + Nicotinate D-ribonucleotide <=> Deamino-NAD+ + Diphosphate  (cytosol)
   Genes: c_000000000008_305630_306274__

46. 5'-nucleotidase (CMP), EC 3.1.3.5, 3.1.3.91
   CMP + H2O => Cytidine + Phosphate  (cytosol)
   Genes: c_000000000627_100793_101584__

47. ATP:cytidine 5'-phosphotransferase, EC 2.7.1.213, 2.7.1.48
   ATP + Cytidine => ADP + CMP + H+  (cytosol)
   Genes: c_000000000008_127675_128292__

48. Cytidine kinase (GTP), EC 2.7.1.213, 2.7.1.48
   Cytidine + GTP => CMP + GDP + H+  (cytosol)
   Genes: c_000000000008_127675_128292__

49. 5'-nucleotidase (AMP), EC 3.1.3.5
   AMP + H2O => Adenosine + Phosphate  (cytosol)
   Genes: c_000000000627_100793_101584__

50. Adenosine deaminase, EC 3.5.4.4
   Adenosine + H2O + H+ => Inosine + Ammonium  (cytosol)
   Genes: c_000000000005_436103_437209__

51. Insosine kinase, EC 2.7.1.73
   ATP + Inosine => ADP + H+ + IMP  (cytosol)

52. Adenosine kinase, EC 2.7.1.20, 2.7.1.74
   Adenosine + ATP => ADP + AMP + H+  (cytosol)
   Genes: c_000000000005_61608_62531__ or c_000000000045_156056_156706__

53. Nucleoside-triphosphatase (GTP), EC 3.6.1.15, 3.6.1.5, 3.6.5.1, 3.6.5.2, 3.6.5.3, 3.6.5.4, 3.6.5.5, 3.6.5.6
   GTP + H2O => GDP + H+ + Phosphate  (cytosol)
   Genes: c_000000000014_271970_273010__ or c_000000000014_273410_274633__ or c_000000000087_116821_118026__ or c_000000002809_55925_58027__ or (c_000000000014_159954_161147__ and c_000000000045_112707_114791__ and c_000000002809_55925_58027__)

54. Nucleoside triphosphate pyrophosphorylase (gtp), EC 3.6.1.-, 3.6.1.8, 3.6.1.9
   GTP + H2O => GMP + H+ + Diphosphate  (cytosol)
   Genes: c_000000000255_184189_185007__

55. Nucleoside triphosphate pyrophosphorylase (atp), EC 3.6.1.8, 3.6.1.9
   ATP + H2O => AMP + H+ + Diphosphate  (cytosol)
   Genes: c_000000000255_184189_185007__

56. Pyruvate kinase(2), EC 2.7.1.40
   H+ + Phosphoenolpyruvate + UDP => Pyruvate + UTP  (cytosol)
   Genes: c_000000000045_235430_236956__

57. Pyruvate kinase(3), EC 2.7.1.40
   GDP + H+ + Phosphoenolpyruvate => GTP + Pyruvate  (cytosol)
   Genes: c_000000000045_235430_236956__

58. Ribonucleoside-diphosphate reductase (ADP), EC 1.17.4.1
   ADP + Reduced thioredoxin => DADP + H2O + Oxidized thioredoxin  (cytosol)
   Genes: c_000000000008_399519_402413__ or c_000000000014_190147_190476__ or c_000000000045_58016_58879__

59. Deoxyadenylate kinase, EC 2.7.4.11, 2.7.4.13, 2.7.4.3
   ATP + DAMP <=> ADP + DADP  (cytosol)
   Genes: c_000000000045_156056_156706__ or c_000000000087_296613_297236__

60. Nucleoside-diphosphate kinase (ATP:dADP), EC 2.7.4.6
   ATP + DADP <=> ADP + DATP  (cytosol)
   Genes: c_000000000014_169750_170172__

61. DATP amine hydrolysis (spontaneous)
   DATP + H2O + H+ => DITP(4-) + Ammonium  (cytosol)
   Genes: none (spontaneous)

62. Nucleoside triphosphate pyrophosphorylase (ditp), EC 3.6.1.-, 3.6.1.66
   DITP(4-) + H2O => DIMP C10H12N4O7P + H+ + Diphosphate  (cytosol)
   Genes: c_000000000005_618408_619013__ or c_000000000255_184189_185007__

63. 5'-nucleotidase (dIMP)
   DIMP C10H12N4O7P + H2O => Deoxyinosine + Phosphate  (cytosol)

64. Nucleoside triphosphate pyrophosphorylase (datp), EC 3.6.1.19, 3.6.1.9
   DATP + H2O => DAMP + H+ + Diphosphate  (cytosol)
   Genes: c_000000000255_184189_185007__

65. Ribonucleoside-diphosphate reductase (GDP), EC 1.17.4.1
   GDP + Reduced thioredoxin => DGDP + H2O + Oxidized thioredoxin  (cytosol)
   Genes: c_000000000008_399519_402413__ or c_000000000014_190147_190476__ or c_000000000045_58016_58879__

66. Deoxyguanylate kinase (dGMP:ATP), EC 2.7.4.12, 2.7.4.13, 2.7.4.8
   ATP + DGMP <=> ADP + DGDP  (cytosol)
   Genes: c_000000000321_194487_195122__

67. Nucleoside-diphosphate kinase (ATP:dGDP), EC 2.7.4.6
   ATP + DGDP <=> ADP + DGTP  (cytosol)
   Genes: c_000000000014_169750_170172__

68. Nucleoside triphosphate pyrophosphorylase (dgtp), EC 3.6.1.-, 3.6.1.19, 3.6.1.9
   DGTP + H2O => DGMP + H+ + Diphosphate  (cytosol)
   Genes: c_000000000255_184189_185007__

69. Nucleoside triphosphate tripolyhydrolase, EC 3.1.5.1
   DGTP + H2O => Deoxyguanosine + Inorganic triphosphate  (cytosol)
   Genes: c_000000000255_179287_180423__

70. Ribonucleoside-diphosphate reductase (UDP), EC 1.17.4.1
   Reduced thioredoxin + UDP => DUDP + H2O + Oxidized thioredoxin  (cytosol)
   Genes: c_000000000008_399519_402413__ or c_000000000014_190147_190476__ or c_000000000045_58016_58879__

71. Uridylate kinase (dUMP), EC 2.7.4.13, 2.7.4.4, 2.7.4.9
   ATP + DUMP <=> ADP + DUDP  (cytosol)
   Genes: c_000000000014_354274_354993__ or c_000000002809_75042_75746__

72. Ribonucleoside-triphosphate reductase (ATP) (flavodoxin)
   ATP + Flavodoxin (reduced) - obsolete => DATP + Flavodoxin (oxidized) - obsolete + H2O  (cytosol)
   Genes: c_000000000045_173935_174756__

73. Ribonucleoside-triphosphate reductase (GTP) (flavodoxin)
   Flavodoxin (reduced) - obsolete + GTP => DGTP + Flavodoxin (oxidized) - obsolete + H2O  (cytosol)
   Genes: c_000000000045_173935_174756__

74. Thymidine kinase (ATP:thymidine), EC 2.7.1.145, 2.7.1.21
   ATP + Thymidine => ADP + DTMP + H+  (cytosol)

75. DTMP kinase, EC 2.7.4.12, 2.7.4.13, 2.7.4.9
   ATP + DTMP <=> ADP + DTDP  (cytosol)
   Genes: c_000000002809_75042_75746__

76. Nucleoside-diphosphate kinase (ATP:dTDP), EC 2.7.4.6
   ATP + DTDP <=> ADP + DTTP  (cytosol)
   Genes: c_000000000014_169750_170172__

77. Nucleoside triphosphate pyrophosphorylase (dttp), EC 3.6.1.19, 3.6.1.9
   DTTP + H2O => DTMP + H+ + Diphosphate  (cytosol)
   Genes: c_000000000003_908658_909275__ or c_000000000255_184189_185007__

Subsystem: Nucleotide Salvage Pathway